Glycine, serine and threonine metabolism in Bacillus subtilis
Subsystem of Bacillus_subtilis_subsp__subtilis_str__168_SEED_model (cdanielmachado/carveme_paper), a genome-scale metabolic model of Bacillus subtilis. It holds 30 reactions and 38 genes.
The model file names no subsystems; reactions are grouped by the subsystem or pathway that their identifiers have in BiGG, VMH, KEGG or MetaCyc, so a group may be only a fragment of its pathway.

reaction | equation | compartment | EC | gene rule | PMID
ATP:L-aspartate 4-phosphotransferase | ATP + L-Aspartate <=> ADP + 4-Phospho-L-aspartate | cytosol_0 | 2.7.2.4 | (thrD or dapG or lysCA) or argB | -
L-Aspartate-4-semialdehyde:NADP+ oxidoreductase (phosphorylating) | NADPH + H+ + 4-Phospho-L-aspartate => NADP + Phosphate + L-Aspartate4-semialdehyde | cytosol_0 | 1.2.1.11 | asd or asd | -
L-Homoserine:NAD+ oxidoreductase | NAD + L-Homoserine <=> NADH + H+ + L-Aspartate4-semialdehyde | cytosol_0 | 1.1.1.3 | hom or hom | -
L-Homoserine:NADP+ oxidoreductase | NADP + L-Homoserine <=> NADPH + H+ + L-Aspartate4-semialdehyde | cytosol_0 | 1.1.1.3 | hom or hom | -
ATP:(R)-glycerate 3-phosphotransferase | ATP + Glycerate <=> ADP + H+ + 3-Phosphoglycerate | cytosol_0 | 2.7.1.31 | glxK | -
3-Phospho-D-glycerate:NAD+ 2-oxidoreductase | NAD + 3-Phosphoglycerate <=> NADH + H+ + 3-Phosphonooxypyruvate | cytosol_0 | 1.1.1.95 | serA | -
3-Phosphoserine:2-oxoglutarate aminotransferase | 2-Oxoglutarate + phosphoserine <=> L-Glutamate + 3-Phosphonooxypyruvate | cytosol_0 | 2.6.1.52 | serC | -
glycine oxygen oxidoreductase deaminating | H2O + O2 + Glycine => NH3 + H2O2 + Glyoxalate | cytosol_0 | 1.4.3.19, 1.4.3.2, 1.4.3.3 | thiO | -
D-Glycerate:NADP+ 2-oxidoreductase | NADP + Glycerate <=> NADPH + H+ + Hydroxypyruvate | cytosol_0 | 1.1.1.79, 1.1.1.81 | (yoaD or yvcT) or (yvcT or yoaD) | -
L-Serine:pyruvate aminotransferase | Pyruvate + L-Serine <=> L-Alanine + Hydroxypyruvate | cytosol_0 | 2.6.1.51 | pucG and pucG | -
D Glycerate NAD plus 2 oxidoreductase | NAD + Glycerate <=> NADH + H+ + Hydroxypyruvate | cytosol_0 | 1.1.1.26, 1.1.1.29, 1.1.1.81 | (yvcT or yoaD) or yvcT or (yoaD or yvcT) | -
ATP:L-homoserine O-phosphotransferase | ATP + L-Homoserine <=> ADP + H+ + O-Phospho-L-homoserine | cytosol_0 | 2.7.1.39 | thrB or yerI | -
O phospho L homoserine phosphate lyase adding waterL threonine forming | H2O + O-Phospho-L-homoserine => Phosphate + L-Threonine | cytosol_0 | 4.2.3.1, 4.2.99.2 | thrC | -
L threonine ammonia lyase 2 oxobutanoate forming | L-Threonine => NH3 + 2-Oxobutyrate | cytosol_0 | 4.3.1.19 | ilvA | -
L-Threonine:NAD+ oxidoreductase | NAD + L-Threonine <=> NADH + H+ + L-2-Amino-acetoacetate | cytosol_0 | 1.1.1.103 | tdh or tdh | -
L-Arginine:glycine amidinotransferase | Glycine + L-Arginine <=> Ornithine + Glycocyamine | cytosol_0 | 2.1.4.1 | tal | -
O phospho L serine phosphohydrolase | H2O + phosphoserine => Phosphate + L-Serine | cytosol_0 | 3.1.3.3 | rsbX | -
L-serine ammonia-lyase | L-Serine => NH3 + Pyruvate | cytosol_0 | 4.2.1.13, 4.3.1.17, 4.3.1.19 | sdaAA and sdaAB | -
5,10-Methylenetetrahydrofolate:glycine hydroxymethyltransferase | H2O + Glycine + 5-10-Methylenetetrahydrofolate <=> L-Serine + Tetrahydrofolate | cytosol_0 | 2.1.2.1 | glyA | -
L serine hydro lyase adding hydrogen sulfide L cysteine forming | L-Serine + H+ + H2S <=> H2O + L-Cysteine | cytosol_0 | 4.2.1.22 | mccA | -
L serine hydro lyase adding 1 C indol 3 ylglycerol 3 phosphate L tryptophan and glyceraldehyde 3 phosphate forming | L-Serine + Indoleglycerol phosphate => H2O + L-Tryptophan + Glyceraldehyde3-phosphate | cytosol_0 | 4.2.1.20 | (trpB and trpA) or hemB | -
S aminomethyldihydrolipoylprotein 6S tetrahydrofolate aminomethyltransferase ammonia forming | Tetrahydrofolate + S-Aminomethyldihydrolipoylprotein => NH3 + 5-10-Methylenetetrahydrofolate + Dihydrolipolprotein | cytosol_0 | 2.1.2.10 | (gcvH and gcvT) or purN | -
dihydrolipoylprotein:NAD+ oxidoreductase | NAD + Dihydrolipolprotein <=> NADH + H+ + Lipoylprotein | cytosol_0 | 1.8.1.4 | (gcvH and unknown gene) or (gcvH and gcvPA and gcvPB) | -
glycine lipoylprotein oxidoreductase decarboxylating and acceptor aminomethylating | Glycine + H+ + Lipoylprotein => CO2 + S-Aminomethyldihydrolipoylprotein | cytosol_0 | 1.4.4.2 | gcvPB or gcvPA | -
rxn12191 | NADP + Choline <=> NADPH + H+ + Betaine aldehyde | cytosol_0 | 1.1.1.-, 1.1.1.1 | adhA or adhB or yogA | -
p-cumic alcohol:NAD+ oxidoreductase | H2O + NAD + Betaine aldehyde => NADH + 2 H+ + BET | cytosol_0 | 1.2.1.8 | gbsA | -
p-Cumic alcohol:NADP+ oxidoreductase | H2O + NADP + Betaine aldehyde => NADPH + 2 H+ + BET | cytosol_0 | 1.2.1.8 | gbsA | -
choline dehydrogenase | NAD + Choline <=> NADH + H+ + Betaine aldehyde | cytosol_0 | 1.1.1.1 | adhA or adhB or yogA | -
L cystathionine cysteine lyase deaminating 2 oxobutanoate forming | H2O + Cystathionine => NH3 + L-Cysteine + 2-Oxobutyrate | cytosol_0 | 4.4.1.1 | mccB | -
D-serine ammonia-lyase | D-Serine => NH3 + Pyruvate | cytosol_0 | 4.3.1.18 | dsdA | -

Genes: gbsA, sdaAA, sdaAB, gcvH, gcvPA, gcvPB, thrD, dapG, lysCA, argB, glxK, glyA, thiO, hom, asd, ilvA, yoaD, yvcT, pucG, thrB, yerI, tal, rsbX, adhA, adhB, yogA, thrC, mccA, serA, gcvT, purN, tdh, mccB, dsdA, trpB, trpA, hemB, serC